Transport, extracellular in Clostridium difficile CD196 (part 1 of 2)
Subsystem of AGORA 1.03 Clostridium difficile CD196, a genome-scale metabolic model of Clostridium difficile CD196. It holds 179 reactions and 188 genes.

1. 1,2 diacylglycerol transport (extracellular to cytoplasm, n-C18:0)
   1,2-Diacyl-sn-glycerol (dioctadecanoyl, n-C18:0) [extracellular space] => 1,2-Diacyl-sn-glycerol (dioctadecanoyl, n-C18:0) [cytosol]

2. 1,3-propanediol transporter via diffusion
   Propane-1,3-diol [extracellular space] <=> Propane-1,3-diol [cytosol]

3. 2-methylbutyrate transport via proton symport
   2-methylbutyrate [extracellular space] + proton [extracellular space] <=> 2-methylbutyrate [cytosol] + proton [cytosol]

4. (3,4-dihydroxyphenyl)acetate transport in via proton symport reversible
   (3,4-dihydroxyphenyl)acetate [extracellular space] + proton [extracellular space] <=> (3,4-dihydroxyphenyl)acetate [cytosol] + proton [cytosol]

5. trans-4-hydroxy-L-proline transport
   trans-4-hydroxy-L-proline [extracellular space] + proton [extracellular space] <=> trans-4-hydroxy-L-proline [cytosol] + proton [cytosol]

6. 4-methylcatechol transport via proton symport
   4-Methylcatechol [extracellular space] + proton [extracellular space] <=> 4-Methylcatechol [cytosol] + proton [cytosol]

7. 5-Aminopentanoate transport via proton symport
   5-Aminopentanoate [extracellular space] + proton [extracellular space] <=> 5-Aminopentanoate [cytosol] + proton [cytosol]

8. Transport of 5-S-Methyl-5-Thioadenosine
   5-Methylthioadenosine [extracellular space] <=> 5-Methylthioadenosine [cytosol]

9. Transport of 4-Aminobutyrate  via Proton Symport, Reversible
   4-Aminobutanoate [extracellular space] + proton [extracellular space] <=> 4-Aminobutanoate [cytosol] + proton [cytosol]

10. Acetaldehyde Reversible Transport
   acetaldehyde [extracellular space] <=> acetaldehyde [cytosol]

11. N-Acetyl-D-glucosamine transport via PEP:Pyr PTS
   N-acetyl-D-glucosamine [extracellular space] + Phosphoenolpyruvate [cytosol] => N-acetyl-D-glucosamine 6-phosphate(2-) [cytosol] + pyruvate [cytosol]
   Genes: (645462.11.peg.3061 or 645462.11.peg.3048) and 645462.11.peg.2753 and (645462.11.peg.3061 or 645462.11.peg.3048)

12. Transport of Pyruvate Reversible via Proton Symport
   proton [extracellular space] + pyruvate [extracellular space] <=> proton [cytosol] + pyruvate [cytosol]

13. Acetate Reversible Transport via Proton Symport
   acetate [extracellular space] + proton [extracellular space] <=> acetate [cytosol] + proton [cytosol]

14. Adenosylcobalamin transport via ABC system
   Adenosylcobalamin [extracellular space] + ATP [cytosol] + Water [cytosol] => Adenosylcobalamin [cytosol] + ADP [cytosol] + proton [cytosol] + hydrogenphosphate [cytosol]
   Genes: 645462.11.peg.2949 and (645462.11.peg.2950 or 645462.11.peg.2952) and 645462.11.peg.2953

15. L-alanyl-L-aspartate transport via ABC system
   L-alanyl-L-aspartate [extracellular space] + ATP [cytosol] + Water [cytosol] => ADP [cytosol] + L-alanyl-L-aspartate [cytosol] + proton [cytosol] + hydrogenphosphate [cytosol]
   Genes: (645462.11.peg.849 or 645462.11.peg.2667) or (645462.11.peg.848 or 645462.11.peg.2668) or (645462.11.peg.2666 or 645462.11.peg.850) or (645462.11.peg.2670 or 645462.11.peg.847)

16. L-alanyl-L-glutamine transport via ABC system
   L-alanyl-L-glutamine [extracellular space] + ATP [cytosol] + Water [cytosol] => ADP [cytosol] + L-alanyl-L-glutamine [cytosol] + proton [cytosol] + hydrogenphosphate [cytosol]
   Genes: (645462.11.peg.849 or 645462.11.peg.2667) or (645462.11.peg.848 or 645462.11.peg.2668) or (645462.11.peg.2666 or 645462.11.peg.850) or (645462.11.peg.2670 or 645462.11.peg.847)

17. L-alanyl-L-glutamate transport via ABC system
   L-alanyl-L-glutamate [extracellular space] + ATP [cytosol] + Water [cytosol] => ADP [cytosol] + L-alanyl-L-glutamate [cytosol] + proton [cytosol] + hydrogenphosphate [cytosol]
   Genes: (645462.11.peg.849 or 645462.11.peg.2667) or (645462.11.peg.848 or 645462.11.peg.2668) or (645462.11.peg.2666 or 645462.11.peg.850) or (645462.11.peg.2670 or 645462.11.peg.847)

18. L-alanylglycine transport via ABC system
   L-alanylglycine [extracellular space] + ATP [cytosol] + Water [cytosol] => ADP [cytosol] + L-alanylglycine [cytosol] + proton [cytosol] + hydrogenphosphate [cytosol]
   Genes: (645462.11.peg.849 or 645462.11.peg.2667) or (645462.11.peg.848 or 645462.11.peg.2668) or (645462.11.peg.2666 or 645462.11.peg.850) or (645462.11.peg.2670 or 645462.11.peg.847)

19. L-alanyl-L-histidine transport via ABC system
   L-alanyl-L-histidine [extracellular space] + ATP [cytosol] + Water [cytosol] => ADP [cytosol] + L-alanyl-L-histidine [cytosol] + proton [cytosol] + hydrogenphosphate [cytosol]
   Genes: (645462.11.peg.849 or 645462.11.peg.2667) or (645462.11.peg.848 or 645462.11.peg.2668) or (645462.11.peg.2666 or 645462.11.peg.850) or (645462.11.peg.2670 or 645462.11.peg.847)

20. L-alanyl-L-leucine transport via ABC system
   L-alanyl-L-leucine [extracellular space] + ATP [cytosol] + Water [cytosol] => ADP [cytosol] + L-alanyl-L-leucine [cytosol] + proton [cytosol] + hydrogenphosphate [cytosol]
   Genes: (645462.11.peg.849 or 645462.11.peg.2667) or (645462.11.peg.848 or 645462.11.peg.2668) or (645462.11.peg.2666 or 645462.11.peg.850) or (645462.11.peg.2670 or 645462.11.peg.847)

21. L-alanyl-L-threonine transport via ABC system
   L-alanyl-L-threonine [extracellular space] + ATP [cytosol] + Water [cytosol] => ADP [cytosol] + L-alanyl-L-threonine [cytosol] + proton [cytosol] + hydrogenphosphate [cytosol]
   Genes: (645462.11.peg.849 or 645462.11.peg.2667) or (645462.11.peg.848 or 645462.11.peg.2668) or (645462.11.peg.2666 or 645462.11.peg.850) or (645462.11.peg.2670 or 645462.11.peg.847)

22. L-Alanine Reversible Transport via Proton Symport
   L-alanine [extracellular space] + proton [extracellular space] <=> L-alanine [cytosol] + proton [cytosol]
   Genes: 645462.11.peg.1715

23. Allatoin transport in via proton symport
   Allantoin [extracellular space] + proton [extracellular space] <=> Allantoin [cytosol] + proton [cytosol]
   Genes: 645462.11.peg.1737

24. arbutin transport via PEP:Pyr PTS
   Arbutin [extracellular space] + Phosphoenolpyruvate [cytosol] => Arbutin 6-phosphate [cytosol] + pyruvate [cytosol]
   Genes: (645462.11.peg.388 or 645462.11.peg.810 or 645462.11.peg.3078 or 645462.11.peg.3096 or 645462.11.peg.3057) and 645462.11.peg.2753 and (645462.11.peg.388 or 645462.11.peg.810 or 645462.11.peg.3078 or 645462.11.peg.3096 or 645462.11.peg.3057) and (645462.11.peg.388 or 645462.11.peg.810 or 645462.11.peg.3078 or 645462.11.peg.3096 or 645462.11.peg.3057)

25. L-arabinose transport via ABC system, EC 3.6.3.17
   L-arabinose [extracellular space] + ATP [cytosol] + Water [cytosol] => ADP [cytosol] + L-arabinose [cytosol] + proton [cytosol] + hydrogenphosphate [cytosol]
   Genes: 645462.11.peg.2450

26. L arginine transport in via proton symport
   L-argininium(1+) [extracellular space] + proton [extracellular space] => L-argininium(1+) [cytosol] + proton [cytosol]

27. Y+Lat2 Utilized Transport
   L-argininium(1+) [extracellular space] + Ornithine [cytosol] <=> L-argininium(1+) [cytosol] + Ornithine [extracellular space]
   Genes: 645462.11.peg.1728 or 645462.11.peg.3060

28. L-asparagine reversible transport via proton symport
   L-asparagine [extracellular space] + proton [extracellular space] <=> L-asparagine [cytosol] + proton [cytosol]

29. arsenite transport via diffusion
   arsenite [extracellular space] <=> arsenite [cytosol]
   Genes: 645462.11.peg.1714

30. Arsenate transport via permease
   arsenate [extracellular space] <=> arsenate [cytosol]
   Genes: 645462.11.peg.1714

31. L-aspartate reversible transport via proton symport
   L-aspartate(1-) [extracellular space] + proton [extracellular space] <=> L-aspartate(1-) [cytosol] + proton [cytosol]

32. Transport of (R)-3-hydroxybutanoate [extraorganism-cytosol](passive)
   (R)-3-hydroxybutyrate [extracellular space] <=> (R)-3-hydroxybutyrate [cytosol]
   Genes: 645462.11.peg.795 or 645462.11.peg.2676

33. Biotin transport via ABC system
   ATP [cytosol] + Biotin [extracellular space] + Water [cytosol] => ADP [cytosol] + Biotin [cytosol] + proton [cytosol] + hydrogenphosphate [cytosol]
   Genes: 645462.11.peg.2924

34. butanesulfonate transport via ABC system
   ATP [cytosol] + butanesulfonate [extracellular space] + Water [cytosol] => ADP [cytosol] + butanesulfonate [cytosol] + proton [cytosol] + hydrogenphosphate [cytosol]
   Genes: (645462.11.peg.1417 or 645462.11.peg.2348 or 645462.11.peg.2941) and (645462.11.peg.1415 or 645462.11.peg.2943) and (645462.11.peg.1416 or 645462.11.peg.2942 or 645462.11.peg.922)

35. Butyrate Transport via Proton Symport, Reversible
   butyrate [extracellular space] + proton [extracellular space] <=> butyrate [cytosol] + proton [cytosol]

36. Calcium transport via proton antiport, irreversible
   calcium(2+) [extracellular space] + proton [cytosol] => calcium(2+) [cytosol] + proton [extracellular space]

37. Cob(1)alamin transport via ABC system, EC 3.6.3.33
   ATP [cytosol] + Cob(I)alamin [extracellular space] + Water [cytosol] => ADP [cytosol] + Cob(I)alamin [cytosol] + proton [cytosol] + hydrogenphosphate [cytosol]
   Genes: 645462.11.peg.2949 and (645462.11.peg.2950 or 645462.11.peg.2952) and 645462.11.peg.2953

38. Cob(II)alamin transport via ABC system
   ATP [cytosol] + Cob(II)alamin [extracellular space] + Water [cytosol] => ADP [cytosol] + Cob(II)alamin [cytosol] + proton [cytosol] + hydrogenphosphate [cytosol]
   Genes: 645462.11.peg.2949 and (645462.11.peg.2950 or 645462.11.peg.2952) and 645462.11.peg.2953

39. cadmium transport out via ABC system, EC 3.6.3.3, 3.6.3.46
   ATP [cytosol] + Cadmium [cytosol] + Water [cytosol] => ADP [cytosol] + Cadmium [extracellular space] + proton [cytosol] + hydrogenphosphate [cytosol]
   Genes: 645462.11.peg.1651 or 645462.11.peg.562

40. cellobiose transport via PEPPyr PTS
   cellobiose [extracellular space] + Phosphoenolpyruvate [cytosol] => 6-Phospho-beta-D-glucosyl-(1,4)-D-glucose [cytosol] + pyruvate [cytosol]
   Genes: (645462.11.peg.3685 or 645462.11.peg.1615 or 645462.11.peg.151 or 645462.11.peg.2898 or 645462.11.peg.3041 or 645462.11.peg.3427) or ((645462.11.peg.3682 or 645462.11.peg.855 or 645462.11.peg.2897 or 645462.11.peg.3040 or 645462.11.peg.3687 or 645462.11.peg.3426 or 645462.11.peg.3001 or 645462.11.peg.152) and (645462.11.peg.2894 or 645462.11.peg.3684 or 645462.11.peg.3039 or 645462.11.peg.150 or 645462.11.peg.3428 or 645462.11.peg.856))

41. L-cysteinylglycine transport via ABC system
   ATP [cytosol] + L-cysteinylglycine [extracellular space] + Water [cytosol] => ADP [cytosol] + L-cysteinylglycine [cytosol] + proton [cytosol] + hydrogenphosphate [cytosol]
   Genes: (645462.11.peg.849 or 645462.11.peg.2667) or (645462.11.peg.848 or 645462.11.peg.2668) or (645462.11.peg.2666 or 645462.11.peg.850) or (645462.11.peg.2670 or 645462.11.peg.847)

42. methanethiol diffusion
   Methanethiol [cytosol] <=> Methanethiol [extracellular space]

43. CO2 Transporter via Diffusion
   carbon dioxide [extracellular space] <=> carbon dioxide [cytosol]

44. cobalt transport in/out via permease (no H+)
   Co2+ [cytosol] <=> Co2+ [extracellular space]
   Genes: 645462.11.peg.1860 or 645462.11.peg.2109

45. chromate transport out via proton antiport
   chromate [cytosol] + proton [extracellular space] <=> chromate [extracellular space] + proton [cytosol]
   Genes: 645462.11.peg.3317 or 645462.11.peg.3318

46. cytosine transport in via proton symport
   cytosine [extracellular space] + proton [extracellular space] => cytosine [cytosol] + proton [cytosol]
   Genes: (645462.11.peg.2737) or 645462.11.peg.1737

47. L-cysteine reversible transport via proton symport
   L-cysteine [extracellular space] + proton [extracellular space] <=> L-cysteine [cytosol] + proton [cytosol]

48. D-Alanine Transport via Proton Symport
   D-alanine [extracellular space] + proton [extracellular space] <=> D-alanine [cytosol] + proton [cytosol]
   Genes: 645462.11.peg.1715

49. 2-dehydro-3-deoxy-D-gluconate transport via proton symport, reversible
   2-Dehydro-3-deoxy-D-gluconate [extracellular space] + proton [extracellular space] <=> 2-Dehydro-3-deoxy-D-gluconate [cytosol] + proton [cytosol]
   Genes: 645462.11.peg.2884 or 645462.11.peg.2958

50. Deoxyguanosine transport via proton symport reversible
   Deoxyguanosine [extracellular space] + proton [extracellular space] <=> Deoxyguanosine [cytosol] + proton [cytosol]

51. Deoxyribose transport via ABC system
   ATP [cytosol] + 2-deoxy-D-ribose [extracellular space] + Water [cytosol] => ADP [cytosol] + 2-deoxy-D-ribose [cytosol] + proton [cytosol] + hydrogenphosphate [cytosol]
   Genes: (645462.11.peg.1601 or 645462.11.peg.324) and (645462.11.peg.1599 or 645462.11.peg.325) and (645462.11.peg.1600 or 645462.11.peg.326)

52. D-Lactate Transport via Proton Symport
   proton [extracellular space] + (R)-lactate [extracellular space] <=> proton [cytosol] + (R)-lactate [cytosol]

53. Ethanolamine transport in via proton symport
   etha [extracellular space] + proton [extracellular space] => Ethanolamine [cytosol] + proton [cytosol]
   Genes: 645462.11.peg.1905 or 645462.11.peg.732

54. ethanesulfonate transport via ABC system
   ATP [cytosol] + ethanesulfonate [extracellular space] + Water [cytosol] => ADP [cytosol] + ethanesulfonate [cytosol] + proton [cytosol] + hydrogenphosphate [cytosol]
   Genes: (645462.11.peg.1417 or 645462.11.peg.2348 or 645462.11.peg.2941) and (645462.11.peg.1415 or 645462.11.peg.2943) and (645462.11.peg.1416 or 645462.11.peg.2942 or 645462.11.peg.922)

55. Ethanol Reversible Transport
   ethanol [extracellular space] <=> ethanol [cytosol]

56. iron (II) transport via ABC system
   ATP [cytosol] + Fe2+ [extracellular space] + Water [cytosol] => ADP [cytosol] + Fe2+ [cytosol] + proton [cytosol] + hydrogenphosphate [cytosol]
   Genes: 645462.11.peg.3289 or 645462.11.peg.1454 or 645462.11.peg.1412

57. iron (III) transport via ABC system, EC 3.6.3.30
   ATP [cytosol] + Fe3+ [extracellular space] + Water [cytosol] => ADP [cytosol] + Fe3+ [cytosol] + proton [cytosol] + hydrogenphosphate [cytosol]

58. Ferrichrome transport via ABC module
   ATP [cytosol] + Ferrichrome [extracellular space] + Water [cytosol] => ADP [cytosol] + Ferrichrome [cytosol] + proton [cytosol] + hydrogenphosphate [cytosol]
   Genes: 645462.11.peg.1664 and 645462.11.peg.1663 and (645462.11.peg.1662 or 645462.11.peg.1661)

59. formate transport in via proton symport
   Formate [extracellular space] + proton [extracellular space] <=> Formate [cytosol] + proton [cytosol]

60. D-fructose transport via PEP:Pyr PTS
   D-Fructose [extracellular space] + Phosphoenolpyruvate [cytosol] => D-Fructose 1-phosphate [cytosol] + pyruvate [cytosol]
   Genes: 645462.11.peg.2753 and (645462.11.peg.2255 or 645462.11.peg.226 or 645462.11.peg.3105 or 645462.11.peg.2560) and (645462.11.peg.227 or 645462.11.peg.2968 or 645462.11.peg.2255 or 645462.11.peg.3105 or 645462.11.peg.2560) and (645462.11.peg.2255 or 645462.11.peg.2969 or 645462.11.peg.2483 or 645462.11.peg.225 or 645462.11.peg.3105 or 645462.11.peg.2560)

61. Galactitol transport via PEP:Pyr PTS
   galactitol [extracellular space] + Phosphoenolpyruvate [cytosol] => Galactitol 1-phosphate [cytosol] + pyruvate [cytosol]
   Genes: (645462.11.peg.45 or 645462.11.peg.2266 or 645462.11.peg.2304) and 645462.11.peg.2753 and (645462.11.peg.44 or 645462.11.peg.2267 or 645462.11.peg.2305 or 645462.11.peg.1011) and (645462.11.peg.2306 or 645462.11.peg.2268 or 645462.11.peg.43)

62. D-galactose transport via ABC system, EC 3.6.3.17
   ATP [cytosol] + D-Galactose [extracellular space] + Water [cytosol] => ADP [cytosol] + D-Galactose [cytosol] + proton [cytosol] + hydrogenphosphate [cytosol]

63. D-glucosamine transport via PEP:Pyr PTS
   D-Glucosamine [extracellular space] + Phosphoenolpyruvate [cytosol] => D-Glucosamine 6-phosphate [cytosol] + pyruvate [cytosol]
   Genes: 645462.11.peg.2753

64. Glycoaldehydye reversible transport
   glycolaldehyde [extracellular space] <=> glycolaldehyde [cytosol]

65. D-glucose transport via ABC system, EC 3.6.3.17
   ATP [cytosol] + D-glucose [extracellular space] + Water [cytosol] => ADP [cytosol] + D-glucose [cytosol] + proton [cytosol] + hydrogenphosphate [cytosol]
   Genes: 645462.11.peg.2450

66. D-glucose transport via PEP:Pyr PTS
   D-glucose [extracellular space] + Phosphoenolpyruvate [cytosol] => D-Glucose 6-phosphate [cytosol] + pyruvate [cytosol]
   Genes: (645462.11.peg.2663 and 645462.11.peg.2663 and 645462.11.peg.2753 and (645462.11.peg.3010 or 645462.11.peg.2509 or 645462.11.peg.3063 or 645462.11.peg.2980)) or ((645462.11.peg.1258 or 645462.11.peg.3013 or 645462.11.peg.2507 or 645462.11.peg.2983) and (645462.11.peg.1258 or 645462.11.peg.3013 or 645462.11.peg.2507 or 645462.11.peg.2983)) or (645462.11.peg.2663 and 645462.11.peg.2663 and (645462.11.peg.3010 or 645462.11.peg.2509 or 645462.11.peg.3063 or 645462.11.peg.2980))

67. L-glutamine reversible transport via proton symport
   L-glutamine [extracellular space] + proton [extracellular space] <=> L-glutamine [cytosol] + proton [cytosol]

68. L-glutamate transport via proton symport, reversible
   L-glutamate(1-) [extracellular space] + proton [extracellular space] <=> L-glutamate(1-) [cytosol] + proton [cytosol]
   Genes: 645462.11.peg.2690

69. Glycyl-L-asparagine transport via ABC system
   ATP [cytosol] + Glycyl-L-asparagine [extracellular space] + Water [cytosol] => ADP [cytosol] + Glycyl-L-asparagine [cytosol] + proton [cytosol] + hydrogenphosphate [cytosol]
   Genes: (645462.11.peg.849 or 645462.11.peg.2667) or (645462.11.peg.848 or 645462.11.peg.2668) or (645462.11.peg.2666 or 645462.11.peg.850) or (645462.11.peg.2670 or 645462.11.peg.847)

70. Glycyl-L-aspartate transport via ABC system
   ATP [cytosol] + Glycyl-L-aspartate [extracellular space] + Water [cytosol] => ADP [cytosol] + Glycyl-L-aspartate [cytosol] + proton [cytosol] + hydrogenphosphate [cytosol]
   Genes: (645462.11.peg.849 or 645462.11.peg.2667) or (645462.11.peg.848 or 645462.11.peg.2668) or (645462.11.peg.2666 or 645462.11.peg.850) or (645462.11.peg.2670 or 645462.11.peg.847)

71. Glycine betaine transport via ABC system
   ATP [cytosol] + glycine betaine [extracellular space] + Water [cytosol] => ADP [cytosol] + glycine betaine [cytosol] + proton [cytosol] + hydrogenphosphate [cytosol]
   Genes: 645462.11.peg.3224 or 645462.11.peg.898

72. Glycine betaine transport via proton symport, reversible
   glycine betaine [extracellular space] + proton [extracellular space] <=> glycine betaine [cytosol] + proton [cytosol]

73. sn-Glycerol 3-phosphate transport via ABC system, EC 3.6.3.20
   ATP [cytosol] + Glycerol 3-phosphate [extracellular space] + Water [cytosol] => ADP [cytosol] + Glycerol 3-phosphate [cytosol] + proton [cytosol] + hydrogenphosphate [cytosol]
   Genes: 645462.11.peg.3396 or (645462.11.peg.737 or 645462.11.peg.3395)

74. Gly-Cys ABC transporter
   ATP [cytosol] + Gly-Cys [extracellular space] + Water [cytosol] => ADP [cytosol] + Gly-Cys [cytosol] + proton [cytosol] + hydrogenphosphate [cytosol]
   Genes: (645462.11.peg.849 or 645462.11.peg.2667) or (645462.11.peg.848 or 645462.11.peg.2668) or (645462.11.peg.2666 or 645462.11.peg.850) or (645462.11.peg.2670 or 645462.11.peg.847)

75. Glycyl-L-glutamine transport via ABC system
   ATP [cytosol] + Glycyl-L-glutamine [extracellular space] + Water [cytosol] => ADP [cytosol] + Glycyl-L-glutamine [cytosol] + proton [cytosol] + hydrogenphosphate [cytosol]
   Genes: (645462.11.peg.849 or 645462.11.peg.2667) or (645462.11.peg.848 or 645462.11.peg.2668) or (645462.11.peg.2666 or 645462.11.peg.850) or (645462.11.peg.2670 or 645462.11.peg.847)

76. Glycyl-L-glutamate transport via ABC system
   ATP [cytosol] + Glycyl-L-glutamate [extracellular space] + Water [cytosol] => ADP [cytosol] + Glycyl-L-glutamate [cytosol] + proton [cytosol] + hydrogenphosphate [cytosol]
   Genes: (645462.11.peg.849 or 645462.11.peg.2667) or (645462.11.peg.848 or 645462.11.peg.2668) or (645462.11.peg.2666 or 645462.11.peg.850) or (645462.11.peg.2670 or 645462.11.peg.847)

77. Transport of Glycylleucine by the Apical Pept1 Amino Acid Transporters
   Glycylleucine [extracellular space] + proton [extracellular space] => Glycylleucine [cytosol] + proton [cytosol]
   Genes: (645462.11.peg.849 or 645462.11.peg.2667) or (645462.11.peg.848 or 645462.11.peg.2668) or (645462.11.peg.2666 or 645462.11.peg.850) or (645462.11.peg.2670 or 645462.11.peg.847)

78. Glycyl-L-methionine transport via ABC system
   ATP [cytosol] + Glycyl-L-methionine [extracellular space] + Water [cytosol] => ADP [cytosol] + Glycyl-L-methionine [cytosol] + proton [cytosol] + hydrogenphosphate [cytosol]
   Genes: (645462.11.peg.849 or 645462.11.peg.2667) or (645462.11.peg.848 or 645462.11.peg.2668) or (645462.11.peg.2666 or 645462.11.peg.850) or (645462.11.peg.2670 or 645462.11.peg.847)

79. Glycyl-L-phenylalanine transport via ABC system
   ATP [cytosol] + Glycylphenylalanine [extracellular space] + Water [cytosol] => ADP [cytosol] + Glycylphenylalanine [cytosol] + proton [cytosol] + hydrogenphosphate [cytosol]
   Genes: (645462.11.peg.849 or 645462.11.peg.2667) or (645462.11.peg.848 or 645462.11.peg.2668) or (645462.11.peg.2666 or 645462.11.peg.850) or (645462.11.peg.2670 or 645462.11.peg.847)

80. Glycyl-L-proline transport via ABC system
   ATP [cytosol] + Glycylproline [extracellular space] + Water [cytosol] => ADP [cytosol] + Glycylproline [cytosol] + proton [cytosol] + hydrogenphosphate [cytosol]
   Genes: (645462.11.peg.849 or 645462.11.peg.2667) or (645462.11.peg.848 or 645462.11.peg.2668) or (645462.11.peg.2666 or 645462.11.peg.850) or (645462.11.peg.2670 or 645462.11.peg.847)

81. Glycyl-L-tyrosine transport via ABC system
   ATP [cytosol] + Glycyl-L-tyrosine [extracellular space] + Water [cytosol] => ADP [cytosol] + Glycyl-L-tyrosine [cytosol] + proton [cytosol] + hydrogenphosphate [cytosol]
   Genes: (645462.11.peg.849 or 645462.11.peg.2667) or (645462.11.peg.848 or 645462.11.peg.2668) or (645462.11.peg.2666 or 645462.11.peg.850) or (645462.11.peg.2670 or 645462.11.peg.847)